Organism: Rattus norvegicus
Category: Metabolic

## Description
A triglyceride (TG, triacylglycerol, TAG, or triacylglyceride) is an ester derived from glycerol and three fatty acids. Triglycerides are the main constituents of body fat in humans and other animals, as well as vegetable fat. They are also present in the blood to enable the bidirectional transference of adipose fat and blood glucose from the liver, and are a major component of human skin oils (Wikipedia). De novo biosynthesis of triglycerides is also known as the phosphatidic acid pathway, and it is mainly associated with the liver and adipose tissue. All membrane-localized enzymes are coloured dark green in the image. First, dihydroxyacetone phosphate (or glycerone phosphate) from glycolysis is used by the cytosolic enzyme glycerol-3-phosphate dehydrogenase [NAD(+)] to synthesize sn-glycerol 3-phosphate. Second, the mitochondrial outer membrane enzyme glycerol-3-phosphate acyltransferase esterifies an acyl-group to the sn-1 position of sn-glycerol 3-phosphate to form 1-acyl-sn-glycerol 3-phosphate (lysophosphatidic acid or LPA). The next three steps are localized to the endoplasmic reticulum membrane. The enzyme 1-acyl-sn-glycerol-3-phosphate acyltransferase converts LPA into phosphatidic acid (1,2-diacyl-sn-glycerol 3-phosphate) by esterifying an acyl-group to the sn-2 position of the glycerol backbone. Next, magnesium-dependent phosphatidate phosphatase catalyzes the conversion of phosphatidic acid into diacylglycerol. Last, the enzyme diacylglycerol O-acyltransferase synthesizes triacylglycerol from diacylglycerol and a fatty acyl-CoA.

## Reactions and transport
1. NADH + Dihydroxyacetone phosphate + Hydrogen Ion => NAD + Glycerol 3-phosphate; catalysed by Glycerol-3-phosphate dehydrogenase [NAD(+)], cytoplasmic (Gpd1l)
2. Octanoyl-CoA + Glycerol 3-phosphate => Coenzyme A + LPA(8:0/0:0); catalysed by Glycerol-3-phosphate acyltransferase 2, mitochondrial (Gpat2)
3. Transport: LPA(8:0/0:0) [Mitochondrial Outer Membrane] => LPA(8:0/0:0) [Endoplasmic Reticulum Membrane]
4. LPA(8:0/0:0) + Tridecanoyl-CoA => Coenzyme A + PA(8:0/13:0); catalysed by 1-acylglycerol-3-phosphate O-acyltransferase 1
5. Water + PA(8:0/13:0) => DG(8:0/13:0/0:0) + Phosphate; catalysed by Lipin 2
6. DG(8:0/13:0/0:0) + Tridecanoyl-CoA => Coenzyme A + TG(8:0/13:0/13:0); catalysed by Diacylglycerol O-acyltransferase (Dgat1)

## Linked pathways
Glycolysis via Dihydroxyacetone phosphate

## Proteins
Glycerol-3-phosphate dehydrogenase [NAD(+)] (Gpd1l, D3ZAP9); Glycerol-3-phosphate acyltransferase 2, mitochondrial (Gpat2, D3ZI76); 1-acylglycerol-3-phosphate O-acyltransferase 1; Lipin 2; Diacylglycerol O-acyltransferase 1 (Dgat1, Q9ERM3)

## Metabolites
Coenzyme A; DG(8:0/13:0/0:0); Dihydroxyacetone phosphate; Glycerol 3-phosphate; Hydrogen Ion; LPA(8:0/0:0); NAD; NADH; Octanoyl-CoA; PA(8:0/13:0); Phosphate; TG(8:0/13:0/13:0); Tridecanoyl-CoA; Water

Pathway: De Novo Triacylglycerol Biosynthesis TG(8:0/13:0/13:0) (SMP0104801, PW105842)